Ascorbate and aldarate metabolism - Staphylococcus aureus subsp. aureus Mu3 (MRSA/hetero-VISA)
KEGG pathway saw00053
Organism: Staphylococcus aureus subsp. aureus Mu3 (MRSA/hetero-VISA) (Prokaryotes > Bacteria > Bacilli > Staphylococcus)
Derived from the reference map by orthology, which does not show that the pathway is active here.
Class: Metabolism > Carbohydrate metabolism

## Reactions
* Ascorbate => L-Ascorbate 6-phosphate. Protein N(pi)-phospho-L-histidine + Ascorbate <=> Protein histidine + L-Ascorbate 6-phosphate (R07671, EC 2.7.1.194). Catalysed by ascorbate PTS system EIIA or EIIAB component: SAHV_0328; ascorbate PTS system EIIB component: SAHV_0327; ascorbate PTS system EIIC component: SAHV_0326.
* D-Glucuronolactone <=> D-Glucarate. D-Glucuronolactone + NAD+ + 2 H2O <=> D-Glucarate + NADH + H+ (R02957, EC 1.2.1.3). Catalysed by aldehyde dehydrogenase (NAD+): aldA (SAHV_0166), SAHV_2106.
* 2,5-Dioxopentanoate <=> 2-Oxoglutarate. 2,5-Dioxopentanoate + NADP+ + H2O <=> 2-Oxoglutarate + NADPH + H+ (R00264, EC 1.2.1.3). Catalysed by aldehyde dehydrogenase (NAD+): aldA, SAHV_2106.
